One subsystem of Lactobacillus delbrueckii subsp. bulgaricus PB2003/044-T3-4 (Tjmoutinho/Lactobacillus), a genome-scale metabolic model of Lactobacillus delbrueckii subsp. bulgaricus: 5 reactions and 2 genes.
The model file names no subsystems; reactions are grouped by the subsystem or pathway that their identifiers have in BiGG, VMH, KEGG or MetaCyc, so a group may be only a fragment of its pathway.

reaction | equation | compartment | EC | gene rule | PMID
5-Hydroxykynurenamine decarboxy-lyase | CO2 + 5-Hydroxykynurenamine <-> H+ + 5-Hydroxykynurenine | cytosol | 4.1.1.28 | 784613_._4_._peg_._243 | -
L-Tryptophan decarboxy-lyase | L-Tryptophan + H+ -> CO2 + Tryptamine | cytosol | 4.1.1.105, 4.1.1.28 | 784613_._4_._peg_._243 | -
rxn03366 | H2O + NADP + 5-(2'-Formylethyl)-4,6-dihydroxypicolinate <-> NADPH + 2 H+ + 5-(2'-Carboxyethyl)-4,6-dihydroxypicolinate | cytosol | 1.2.1.- | 784613_._4_._peg_._1336 | -
rxn03365 | H2O + NAD + 5-(2'-Formylethyl)-4,6-dihydroxypicolinate <-> NADH + 2 H+ + 5-(2'-Carboxyethyl)-4,6-dihydroxypicolinate | cytosol | 1.2.1.- | 784613_._4_._peg_._1336 | -
5-Hydroxy-L-tryptophan decarboxy-lyase | H+ + 5-Hydroxy-L-tryptophan <-> CO2 + Serotonin | cytosol | 4.1.1.28 | 784613_._4_._peg_._243 | -

Subsystem: Tryptophan metabolism